A KEGG organism pathway
Organism: Aspergillus chevalieri (Eukaryotes > Fungi > Ascomycetes > Eurotiomycetes)
Projected from a reference pathway through KEGG orthologs, so not all of it need apply to this organism.
Only part of this genome's gene assignments is listed here.

Reaction sequence 1:
(1) Acetyl-[acyl-carrier protein] + Malonyl-[acyl-carrier protein] => Acetoacetyl-[acp]. Acetyl-[acyl-carrier protein] + Malonyl-[acyl-carrier protein] <=> Acetoacetyl-[acp] + CO2 + Acyl-carrier protein (R04355, EC 2.3.1.179, 2.3.1.86). Catalysed by fatty acid synthase subunit alpha, fungi type: FAS2 (ACHE_40273S); 3-oxoacyl-[acyl-carrier-protein] synthase II: CEM1 (ACHE_80303A).
(2) Acetoacetyl-[acp] => (3R)-3-Hydroxybutanoyl-[acyl-carrier protein]. (3R)-3-Hydroxybutanoyl-[acyl-carrier protein] + NADP+ <=> Acetoacetyl-[acp] + NADPH + H+ (R04533, EC 1.1.1.100, 2.3.1.86). Catalysed by 3-oxoacyl-[acyl-carrier protein] reductase: ACHE_10597A, ARP2_1 (ACHE_20821S), ACHE_21025A, ACHE_30579A; fatty acid synthase subunit alpha, fungi type: FAS2.
(3) (3R)-3-Hydroxybutanoyl-[acyl-carrier protein] => But-2-enoyl-[acyl-carrier protein]. (3R)-3-Hydroxybutanoyl-[acyl-carrier protein] <=> But-2-enoyl-[acyl-carrier protein] + H2O (R04428, EC 2.3.1.86). Catalysed by fatty acid synthase subunit beta, fungi type: FAS1 (ACHE_40272A).
(4) But-2-enoyl-[acyl-carrier protein] => Butyryl-[acp]. Butyryl-[acp] + NADP+ <=> But-2-enoyl-[acyl-carrier protein] + NADPH + H+ (R04430, EC 2.3.1.86, 1.3.1.-). Catalysed by fatty acid synthase subunit beta, fungi type: FAS1; mitochondrial enoyl-[acyl-carrier protein] reductase / trans-2-enoyl-CoA reductase: ETR1 (ACHE_40279A).
(5) Butyryl-[acp] + Malonyl-[acyl-carrier protein] => 3-Oxohexanoyl-[acp]. Butyryl-[acp] + Malonyl-[acyl-carrier protein] <=> 3-Oxohexanoyl-[acp] + CO2 + Acyl-carrier protein (R04952, EC 2.3.1.179, 2.3.1.86). Catalysed by fatty acid synthase subunit alpha, fungi type: FAS2; 3-oxoacyl-[acyl-carrier-protein] synthase II: CEM1.
(6) 3-Oxohexanoyl-[acp] => (3R)-3-Hydroxyhexanoyl-[acyl-carrier protein]. (3R)-3-Hydroxyhexanoyl-[acyl-carrier protein] + NADP+ <=> 3-Oxohexanoyl-[acp] + NADPH + H+ (R04953, EC 1.1.1.100, 2.3.1.86). Catalysed by 3-oxoacyl-[acyl-carrier protein] reductase: ACHE_10597A, ARP2_1, ACHE_21025A, ACHE_30579A; fatty acid synthase subunit alpha, fungi type: FAS2.
(7) (3R)-3-Hydroxyhexanoyl-[acyl-carrier protein] => trans-Hex-2-enoyl-[acp]. (3R)-3-Hydroxyhexanoyl-[acyl-carrier protein] <=> trans-Hex-2-enoyl-[acp] + H2O (R04954, EC 2.3.1.86). Catalysed by fatty acid synthase subunit beta, fungi type: FAS1.
(8) trans-Hex-2-enoyl-[acp] => Hexanoyl-[acp]. Hexanoyl-[acp] + NADP+ <=> trans-Hex-2-enoyl-[acp] + NADPH + H+ (R04956, EC 2.3.1.86, 1.3.1.-). Catalysed by fatty acid synthase subunit beta, fungi type: FAS1; mitochondrial enoyl-[acyl-carrier protein] reductase / trans-2-enoyl-CoA reductase: ETR1.
(9) Hexanoyl-[acp] + Malonyl-[acyl-carrier protein] => 3-Oxooctanoyl-[acp]. Hexanoyl-[acp] + Malonyl-[acyl-carrier protein] <=> 3-Oxooctanoyl-[acp] + CO2 + Acyl-carrier protein (R04957, EC 2.3.1.179, 2.3.1.86). Catalysed by fatty acid synthase subunit alpha, fungi type: FAS2; 3-oxoacyl-[acyl-carrier-protein] synthase II: CEM1.
(10) 3-Oxooctanoyl-[acp] => (3R)-3-Hydroxyoctanoyl-[acyl-carrier protein]. (3R)-3-Hydroxyoctanoyl-[acyl-carrier protein] + NADP+ <=> 3-Oxooctanoyl-[acp] + NADPH + H+ (R04536, EC 1.1.1.100, 2.3.1.86). Catalysed by 3-oxoacyl-[acyl-carrier protein] reductase: ACHE_10597A, ARP2_1, ACHE_21025A, ACHE_30579A; fatty acid synthase subunit alpha, fungi type: FAS2.
(11) (3R)-3-Hydroxyoctanoyl-[acyl-carrier protein] => trans-Oct-2-enoyl-[acp]. (3R)-3-Hydroxyoctanoyl-[acyl-carrier protein] <=> trans-Oct-2-enoyl-[acp] + H2O (R04537, EC 2.3.1.86). Catalysed by fatty acid synthase subunit beta, fungi type: FAS1.
(12) trans-Oct-2-enoyl-[acp] => Octanoyl-[acp]. Octanoyl-[acp] + NADP+ <=> trans-Oct-2-enoyl-[acp] + NADPH + H+ (R04959, EC 2.3.1.86, 1.3.1.-). Catalysed by fatty acid synthase subunit beta, fungi type: FAS1; mitochondrial enoyl-[acyl-carrier protein] reductase / trans-2-enoyl-CoA reductase: ETR1.
(13) Octanoyl-[acp] + Malonyl-[acyl-carrier protein] => 3-Oxodecanoyl-[acp]. Octanoyl-[acp] + Malonyl-[acyl-carrier protein] <=> 3-Oxodecanoyl-[acp] + CO2 + Acyl-carrier protein (R04960, EC 2.3.1.179, 2.3.1.86). Catalysed by fatty acid synthase subunit alpha, fungi type: FAS2; 3-oxoacyl-[acyl-carrier-protein] synthase II: CEM1.
(14) 3-Oxodecanoyl-[acp] => (3R)-3-Hydroxydecanoyl-[acyl-carrier protein]. (3R)-3-Hydroxydecanoyl-[acyl-carrier protein] + NADP+ <=> 3-Oxodecanoyl-[acp] + NADPH (R04534, EC 1.1.1.100, 2.3.1.86). Catalysed by 3-oxoacyl-[acyl-carrier protein] reductase: ACHE_10597A, ARP2_1, ACHE_21025A, ACHE_30579A; fatty acid synthase subunit alpha, fungi type: FAS2.
(15) (3R)-3-Hydroxydecanoyl-[acyl-carrier protein] => trans-Dec-2-enoyl-[acp]. (3R)-3-Hydroxydecanoyl-[acyl-carrier protein] <=> trans-Dec-2-enoyl-[acp] + H2O (R04535, EC 2.3.1.86). Catalysed by fatty acid synthase subunit beta, fungi type: FAS1.
(16) trans-Dec-2-enoyl-[acp] => Decanoyl-[acp]. Decanoyl-[acp] + NADP+ <=> trans-Dec-2-enoyl-[acp] + NADPH + H+ (R04962, EC 2.3.1.86, 1.3.1.-). Catalysed by fatty acid synthase subunit beta, fungi type: FAS1; mitochondrial enoyl-[acyl-carrier protein] reductase / trans-2-enoyl-CoA reductase: ETR1.
(17) Decanoyl-[acp] + Malonyl-[acyl-carrier protein] => 3-Oxododecanoyl-[acp]. Decanoyl-[acp] + Malonyl-[acyl-carrier protein] <=> 3-Oxododecanoyl-[acp] + CO2 + Acyl-carrier protein (R04963, EC 2.3.1.179, 2.3.1.86). Catalysed by fatty acid synthase subunit alpha, fungi type: FAS2; 3-oxoacyl-[acyl-carrier-protein] synthase II: CEM1.
(18) 3-Oxododecanoyl-[acp] => (3R)-3-Hydroxydodecanoyl-[acyl-carrier protein]. (3R)-3-Hydroxydodecanoyl-[acyl-carrier protein] + NADP+ <=> 3-Oxododecanoyl-[acp] + NADPH + H+ (R04964, EC 1.1.1.100, 2.3.1.86). Catalysed by 3-oxoacyl-[acyl-carrier protein] reductase: ACHE_10597A, ARP2_1, ACHE_21025A, ACHE_30579A; fatty acid synthase subunit alpha, fungi type: FAS2.
(19) (3R)-3-Hydroxydodecanoyl-[acyl-carrier protein] => trans-Dodec-2-enoyl-[acp]. (3R)-3-Hydroxydodecanoyl-[acyl-carrier protein] <=> trans-Dodec-2-enoyl-[acp] + H2O (R04965, EC 2.3.1.86). Catalysed by fatty acid synthase subunit beta, fungi type: FAS1.
(20) trans-Dodec-2-enoyl-[acp] => Dodecanoyl-[acyl-carrier protein]. Dodecanoyl-[acyl-carrier protein] + NADP+ <=> trans-Dodec-2-enoyl-[acp] + NADPH + H+ (R04725, EC 2.3.1.86, 1.3.1.-). Catalysed by fatty acid synthase subunit beta, fungi type: FAS1; mitochondrial enoyl-[acyl-carrier protein] reductase / trans-2-enoyl-CoA reductase: ETR1.
(21) Dodecanoyl-[acyl-carrier protein] + Malonyl-[acyl-carrier protein] => 3-Oxotetradecanoyl-[acp]. Dodecanoyl-[acyl-carrier protein] + Malonyl-[acyl-carrier protein] <=> 3-Oxotetradecanoyl-[acp] + CO2 + Acyl-carrier protein (R04726, EC 2.3.1.179, 2.3.1.86). Catalysed by fatty acid synthase subunit alpha, fungi type: FAS2; 3-oxoacyl-[acyl-carrier-protein] synthase II: CEM1.
(22) 3-Oxotetradecanoyl-[acp] => (3R)-3-Hydroxytetradecanoyl-[acyl-carrier protein]. (3R)-3-Hydroxytetradecanoyl-[acyl-carrier protein] + NADP+ <=> 3-Oxotetradecanoyl-[acp] + NADPH + H+ (R04566, EC 1.1.1.100, 2.3.1.86). Catalysed by 3-oxoacyl-[acyl-carrier protein] reductase: ACHE_10597A, ARP2_1, ACHE_21025A, ACHE_30579A; fatty acid synthase subunit alpha, fungi type: FAS2.
(23) (3R)-3-Hydroxytetradecanoyl-[acyl-carrier protein] => trans-Tetradec-2-enoyl-[acp]. (3R)-3-Hydroxytetradecanoyl-[acyl-carrier protein] <=> trans-Tetradec-2-enoyl-[acp] + H2O (R04568, EC 2.3.1.86). Catalysed by fatty acid synthase subunit beta, fungi type: FAS1.
(24) trans-Tetradec-2-enoyl-[acp] => Tetradecanoyl-[acp]. Tetradecanoyl-[acp] + NADP+ <=> trans-Tetradec-2-enoyl-[acp] + NADPH + H+ (R04967, EC 2.3.1.86, 1.3.1.-). Catalysed by fatty acid synthase subunit beta, fungi type: FAS1; mitochondrial enoyl-[acyl-carrier protein] reductase / trans-2-enoyl-CoA reductase: ETR1.
(25) Tetradecanoyl-[acp] + Malonyl-[acyl-carrier protein] => 3-Oxohexadecanoyl-[acp]. Tetradecanoyl-[acp] + Malonyl-[acyl-carrier protein] <=> 3-Oxohexadecanoyl-[acp] + CO2 + Acyl-carrier protein (R04968, EC 2.3.1.179, 2.3.1.86). Catalysed by fatty acid synthase subunit alpha, fungi type: FAS2; 3-oxoacyl-[acyl-carrier-protein] synthase II: CEM1.
(26) 3-Oxohexadecanoyl-[acp] => (3R)-3-Hydroxypalmitoyl-[acyl-carrier protein]. (3R)-3-Hydroxypalmitoyl-[acyl-carrier protein] + NADP+ <=> 3-Oxohexadecanoyl-[acp] + NADPH + H+ (R04543, EC 1.1.1.100, 2.3.1.86). Catalysed by 3-oxoacyl-[acyl-carrier protein] reductase: ACHE_10597A, ARP2_1, ACHE_21025A, ACHE_30579A; fatty acid synthase subunit alpha, fungi type: FAS2.
(27) (3R)-3-Hydroxypalmitoyl-[acyl-carrier protein] => trans-Hexadec-2-enoyl-[acp]. (3R)-3-Hydroxypalmitoyl-[acyl-carrier protein] <=> trans-Hexadec-2-enoyl-[acp] + H2O (R04544, EC 2.3.1.86). Catalysed by fatty acid synthase subunit beta, fungi type: FAS1.
(28) trans-Hexadec-2-enoyl-[acp] => Hexadecanoyl-[acp]. Hexadecanoyl-[acp] + NADP+ <=> trans-Hexadec-2-enoyl-[acp] + NADPH + H+ (R04970, EC 2.3.1.86, 1.3.1.-). Catalysed by fatty acid synthase subunit beta, fungi type: FAS1; mitochondrial enoyl-[acyl-carrier protein] reductase / trans-2-enoyl-CoA reductase: ETR1.

Reaction sequence 2:
(1) Palmitoyl-CoA => trans-Hexadec-2-enoyl-CoA. Palmitoyl-CoA + FAD <=> trans-Hexadec-2-enoyl-CoA + FADH2 (R01279, EC 1.3.3.6, 1.3.8.7). Catalysed by acyl-CoA oxidase: POX1 (ACHE_61028A); acyl-CoA dehydrogenase: ACHE_20521S, ACHE_51254A, ACHE_70842S.
(2) trans-Hexadec-2-enoyl-CoA <=> (S)-3-Hydroxyhexadecanoyl-CoA. (S)-3-Hydroxyhexadecanoyl-CoA <=> trans-Hexadec-2-enoyl-CoA + H2O (R04738, EC 4.2.1.17). Catalysed by enoyl-CoA hydratase: ACHE_40605A.
(3) (S)-3-Hydroxyhexadecanoyl-CoA <=> 3-Oxopalmitoyl-CoA. (S)-3-Hydroxyhexadecanoyl-CoA + NAD+ <=> 3-Oxopalmitoyl-CoA + NADH + H+ (R04737, EC 1.1.1.35). Catalysed by 3-hydroxyacyl-CoA dehydrogenase: ACHE_10484S.
(4) 3-Oxopalmitoyl-CoA <=> Tetradecanoyl-CoA + Acetyl-CoA. Tetradecanoyl-CoA + Acetyl-CoA <=> CoA + 3-Oxopalmitoyl-CoA (R03991, EC 2.3.1.16). Catalysed by acetyl-CoA acyltransferase 1: POT1 (ACHE_10825A), ACHE_11585A, ACHE_40217A.
(5) Tetradecanoyl-CoA => trans-Tetradec-2-enoyl-CoA. Tetradecanoyl-CoA + FAD <=> trans-Tetradec-2-enoyl-CoA + FADH2 (R03990, EC 1.3.3.6, 1.3.8.7). Catalysed by acyl-CoA oxidase: POX1; acyl-CoA dehydrogenase: ACHE_20521S, ACHE_51254A, ACHE_70842S.
(6) trans-Tetradec-2-enoyl-CoA <=> (S)-3-Hydroxytetradecanoyl-CoA. (S)-3-Hydroxytetradecanoyl-CoA <=> trans-Tetradec-2-enoyl-CoA + H2O (R04740, EC 4.2.1.17). Catalysed by enoyl-CoA hydratase: ACHE_40605A.
(7) (S)-3-Hydroxytetradecanoyl-CoA <=> 3-Oxotetradecanoyl-CoA. (S)-3-Hydroxytetradecanoyl-CoA + NAD+ <=> 3-Oxotetradecanoyl-CoA + NADH (R04739, EC 1.1.1.35). Catalysed by 3-hydroxyacyl-CoA dehydrogenase: ACHE_10484S.
(8) 3-Oxotetradecanoyl-CoA <=> Lauroyl-CoA + Acetyl-CoA. Lauroyl-CoA + Acetyl-CoA <=> CoA + 3-Oxotetradecanoyl-CoA (R03858, EC 2.3.1.16). Catalysed by acetyl-CoA acyltransferase 1: POT1, ACHE_11585A, ACHE_40217A.
(9) Lauroyl-CoA => 2-trans-Dodecenoyl-CoA. Lauroyl-CoA + FAD <=> 2-trans-Dodecenoyl-CoA + FADH2 (R03857, EC 1.3.3.6, 1.3.8.7). Catalysed by acyl-CoA oxidase: POX1; acyl-CoA dehydrogenase: ACHE_20521S, ACHE_51254A, ACHE_70842S.
(10) 2-trans-Dodecenoyl-CoA <=> (S)-3-Hydroxydodecanoyl-CoA. (S)-3-Hydroxydodecanoyl-CoA <=> 2-trans-Dodecenoyl-CoA + H2O (R04170, EC 4.2.1.17). Catalysed by enoyl-CoA hydratase: ACHE_40605A.
(11) (S)-3-Hydroxydodecanoyl-CoA <=> 3-Oxododecanoyl-CoA. (S)-3-Hydroxydodecanoyl-CoA + NAD+ <=> 3-Oxododecanoyl-CoA + NADH + H+ (R04741, EC 1.1.1.35). Catalysed by 3-hydroxyacyl-CoA dehydrogenase: ACHE_10484S.
(12) 3-Oxododecanoyl-CoA <=> Decanoyl-CoA + Acetyl-CoA. Decanoyl-CoA + Acetyl-CoA <=> CoA + 3-Oxododecanoyl-CoA (R04742, EC 2.3.1.16). Catalysed by acetyl-CoA acyltransferase 1: POT1, ACHE_11585A, ACHE_40217A.
(13) Decanoyl-CoA => trans-Dec-2-enoyl-CoA. Decanoyl-CoA + FAD <=> trans-Dec-2-enoyl-CoA + FADH2 (R04754, EC 1.3.3.6, 1.3.8.7). Catalysed by acyl-CoA oxidase: POX1; acyl-CoA dehydrogenase: ACHE_20521S, ACHE_51254A, ACHE_70842S.
(14) trans-Dec-2-enoyl-CoA <=> (S)-Hydroxydecanoyl-CoA. (S)-Hydroxydecanoyl-CoA <=> trans-Dec-2-enoyl-CoA + H2O (R04744, EC 4.2.1.17). Catalysed by enoyl-CoA hydratase: ACHE_40605A.
(15) (S)-Hydroxydecanoyl-CoA <=> 3-Oxodecanoyl-CoA. (S)-Hydroxydecanoyl-CoA + NAD+ <=> 3-Oxodecanoyl-CoA + NADH + H+ (R04743, EC 1.1.1.35). Catalysed by 3-hydroxyacyl-CoA dehydrogenase: ACHE_10484S.
(16) 3-Oxodecanoyl-CoA <=> Octanoyl-CoA + Acetyl-CoA. Octanoyl-CoA + Acetyl-CoA <=> CoA + 3-Oxodecanoyl-CoA (R03778, EC 2.3.1.16). Catalysed by acetyl-CoA acyltransferase 1: POT1, ACHE_11585A, ACHE_40217A.
(17) Octanoyl-CoA => trans-Oct-2-enoyl-CoA. Octanoyl-CoA + FAD <=> trans-Oct-2-enoyl-CoA + FADH2 (R03777, EC 1.3.3.6, 1.3.8.7). Catalysed by acyl-CoA oxidase: POX1; acyl-CoA dehydrogenase: ACHE_20521S, ACHE_51254A, ACHE_70842S.
(18) trans-Oct-2-enoyl-CoA <=> (S)-3-Hydroxyoctanoyl-CoA. (S)-3-Hydroxyoctanoyl-CoA <=> trans-Oct-2-enoyl-CoA + H2O (R04746, EC 4.2.1.17). Catalysed by enoyl-CoA hydratase: ACHE_40605A.
(19) (S)-3-Hydroxyoctanoyl-CoA <=> 3-Oxooctanoyl-CoA. (S)-3-Hydroxyoctanoyl-CoA + NAD+ <=> 3-Oxooctanoyl-CoA + NADH + H+ (R04745, EC 1.1.1.35). Catalysed by 3-hydroxyacyl-CoA dehydrogenase: ACHE_10484S.
(20) 3-Oxooctanoyl-CoA <=> Hexanoyl-CoA + Acetyl-CoA. Hexanoyl-CoA + Acetyl-CoA <=> CoA + 3-Oxooctanoyl-CoA (R04747, EC 2.3.1.16). Catalysed by acetyl-CoA acyltransferase 1: POT1, ACHE_11585A, ACHE_40217A.
(21) Hexanoyl-CoA => trans-Hex-2-enoyl-CoA. Hexanoyl-CoA + FAD <=> trans-Hex-2-enoyl-CoA + FADH2 (R04751, EC 1.3.3.6, 1.3.8.5, 1.3.8.7). Catalysed by acyl-CoA oxidase: POX1; acyl-CoA dehydrogenase: ACHE_20521S, ACHE_51254A, ACHE_70842S; short-chain 2-methylacyl-CoA dehydrogenase: ACHE_30604A.
(22) trans-Hex-2-enoyl-CoA <=> (S)-Hydroxyhexanoyl-CoA. (S)-Hydroxyhexanoyl-CoA <=> trans-Hex-2-enoyl-CoA + H2O (R04749, EC 4.2.1.17). Catalysed by enoyl-CoA hydratase: ACHE_40605A.
(23) (S)-Hydroxyhexanoyl-CoA <=> 3-Oxohexanoyl-CoA. (S)-Hydroxyhexanoyl-CoA + NAD+ <=> 3-Oxohexanoyl-CoA + NADH + H+ (R04748, EC 1.1.1.35). Catalysed by 3-hydroxyacyl-CoA dehydrogenase: ACHE_10484S.
(24) 3-Oxohexanoyl-CoA <=> Butanoyl-CoA + Acetyl-CoA. Acetyl-CoA + Butanoyl-CoA <=> CoA + 3-Oxohexanoyl-CoA (R01177, EC 2.3.1.16, 2.3.1.9). Catalysed by acetyl-CoA C-acetyltransferase: ACHE_10047S, ERG10 (ACHE_60720A); acetyl-CoA acyltransferase 1: POT1, ACHE_11585A, ACHE_40217A.
(25) Butanoyl-CoA <=> Crotonoyl-CoA. Butanoyl-CoA + FAD <=> FADH2 + Crotonoyl-CoA (R01175, EC 1.3.3.6, 1.3.8.7). Catalysed by acyl-CoA oxidase: POX1; acyl-CoA dehydrogenase: ACHE_20521S, ACHE_51254A, ACHE_70842S; short-chain 2-methylacyl-CoA dehydrogenase: ACHE_30604A.
(26) Crotonoyl-CoA <=> (S)-3-Hydroxybutanoyl-CoA. (S)-3-Hydroxybutanoyl-CoA <=> Crotonoyl-CoA + H2O (R03026, EC 4.2.1.17). Catalysed by enoyl-CoA hydratase: ACHE_40605A.
(27) (S)-3-Hydroxybutanoyl-CoA <=> Acetoacetyl-CoA. (S)-3-Hydroxybutanoyl-CoA + NAD+ <=> Acetoacetyl-CoA + NADH + H+ (R01975, EC 1.1.1.35). Catalysed by 3-hydroxyacyl-CoA dehydrogenase: ACHE_10484S.
(28) Acetoacetyl-CoA <=> Acetyl-CoA. 2 Acetyl-CoA <=> CoA + Acetoacetyl-CoA (R00238, EC 2.3.1.16, 2.3.1.9). Catalysed by acetyl-CoA C-acetyltransferase: ACHE_10047S, ERG10; acetyl-CoA acyltransferase 1: POT1, ACHE_11585A, ACHE_40217A.

Reaction sequence 3:
(1) Acetyl-CoA => Malonyl-CoA. ATP + Acetyl-CoA + HCO3- <=> ADP + Orthophosphate + Malonyl-CoA (R00742, EC 6.4.1.2). Catalysed by acetyl-CoA carboxylase / biotin carboxylase 1: ACC1 (ACHE_50403S).
(2) Malonyl-CoA => Malonyl-[acyl-carrier protein]. Malonyl-CoA + Acyl-carrier protein <=> CoA + Malonyl-[acyl-carrier protein] (R01626, EC 2.3.1.86). Catalysed by fatty acid synthase subunit beta, fungi type: FAS1.
(3) From the substrate of step 1: Acetyl-CoA => Acetyl-[acyl-carrier protein]. Acetyl-CoA + Acyl-carrier protein <=> CoA + Acetyl-[acyl-carrier protein] (R01624, EC 2.3.1.86). Catalysed by fatty acid synthase subunit beta, fungi type: FAS1.
(4) Acetyl-[acyl-carrier protein] + Malonyl-[acyl-carrier protein] => Acetoacetyl-[acp]. Reaction R04355 (FAS2, CEM1), as in step 1 of reaction sequence 1.

Reaction sequence 4 (genes listed for only part of it):
(1) Acyl-CoA + Acetyl-CoA => 3-Oxoacyl-CoA. Reaction R00391.
(2) 3-Oxoacyl-CoA => (3S)-3-Hydroxyacyl-CoA. (3S)-3-Hydroxyacyl-CoA + NAD+ <=> 3-Oxoacyl-CoA + NADH + H+ (R01778, EC 1.1.1.35). Catalysed by 3-hydroxyacyl-CoA dehydrogenase: ACHE_10484S.
(3) (3S)-3-Hydroxyacyl-CoA => trans-2,3-Dehydroacyl-CoA. (3S)-3-Hydroxyacyl-CoA <=> trans-2,3-Dehydroacyl-CoA + H2O (R02685, EC 4.2.1.17). Catalysed by enoyl-CoA hydratase: ACHE_40605A.
(4) trans-2,3-Dehydroacyl-CoA => Acyl-CoA. Acyl-CoA + NADP+ <=> trans-2,3-Dehydroacyl-CoA + NADPH + H+ (R07162, EC 1.3.1.38). Catalysed by mitochondrial enoyl-[acyl-carrier protein] reductase / trans-2-enoyl-CoA reductase: ETR1.
(5) From the substrate of step 1: Butanoyl-CoA + Acetyl-CoA <=> 3-Oxohexanoyl-CoA. Reaction R01177 (ACHE_10047S, ERG10, POT1, ACHE_11585A, ACHE_40217A), as in step 24 of reaction sequence 2.
(6) 3-Oxohexanoyl-CoA <=> (S)-Hydroxyhexanoyl-CoA. Reaction R04748 (ACHE_10484S), as in step 23 of reaction sequence 2.
(7) (S)-Hydroxyhexanoyl-CoA <=> trans-Hex-2-enoyl-CoA. Reaction R04749 (ACHE_40605A), as in step 22 of reaction sequence 2.
(8) trans-Hex-2-enoyl-CoA => Hexanoyl-CoA. trans-Hex-2-enoyl-CoA + NADPH + H+ <=> Hexanoyl-CoA + NADP+ (R06985, EC 1.3.1.38). Catalysed by mitochondrial enoyl-[acyl-carrier protein] reductase / trans-2-enoyl-CoA reductase: ETR1.
(9) Hexanoyl-CoA + Acetyl-CoA <=> 3-Oxooctanoyl-CoA. Reaction R04747 (POT1, ACHE_11585A, ACHE_40217A), as in step 20 of reaction sequence 2.
(10) 3-Oxooctanoyl-CoA <=> (S)-3-Hydroxyoctanoyl-CoA. Reaction R04745 (ACHE_10484S), as in step 19 of reaction sequence 2.
(11) (S)-3-Hydroxyoctanoyl-CoA <=> trans-Oct-2-enoyl-CoA. Reaction R04746 (ACHE_40605A), as in step 18 of reaction sequence 2.
(12) trans-Oct-2-enoyl-CoA => Octanoyl-CoA. Octanoyl-CoA + NADP+ <=> trans-Oct-2-enoyl-CoA + NADPH + H+ (R03776, EC 1.3.1.38). Catalysed by mitochondrial enoyl-[acyl-carrier protein] reductase / trans-2-enoyl-CoA reductase: ETR1.
(13) Octanoyl-CoA + Acetyl-CoA <=> 3-Oxodecanoyl-CoA. Reaction R03778 (POT1, ACHE_11585A, ACHE_40217A), as in step 16 of reaction sequence 2.
(14) 3-Oxodecanoyl-CoA <=> (S)-Hydroxydecanoyl-CoA. Reaction R04743 (ACHE_10484S), as in step 15 of reaction sequence 2.
(15) (S)-Hydroxydecanoyl-CoA <=> trans-Dec-2-enoyl-CoA. Reaction R04744 (ACHE_40605A), as in step 14 of reaction sequence 2.
(16) trans-Dec-2-enoyl-CoA => Decanoyl-CoA. Decanoyl-CoA + NADP+ <=> trans-Dec-2-enoyl-CoA + NADPH + H+ (R04753, EC 1.3.1.38). Catalysed by mitochondrial enoyl-[acyl-carrier protein] reductase / trans-2-enoyl-CoA reductase: ETR1.
(17) Decanoyl-CoA + Acetyl-CoA <=> 3-Oxododecanoyl-CoA. Reaction R04742 (POT1, ACHE_11585A, ACHE_40217A), as in step 12 of reaction sequence 2.
(18) 3-Oxododecanoyl-CoA <=> (S)-3-Hydroxydodecanoyl-CoA. Reaction R04741 (ACHE_10484S), as in step 11 of reaction sequence 2.
(19) (S)-3-Hydroxydodecanoyl-CoA <=> 2-trans-Dodecenoyl-CoA. Reaction R04170 (ACHE_40605A), as in step 10 of reaction sequence 2.
(20) 2-trans-Dodecenoyl-CoA => Lauroyl-CoA. Lauroyl-CoA + NADP+ <=> 2-trans-Dodecenoyl-CoA + NADPH + H+ (R03856, EC 1.3.1.38). Catalysed by mitochondrial enoyl-[acyl-carrier protein] reductase / trans-2-enoyl-CoA reductase: ETR1.
(21) Lauroyl-CoA + Acetyl-CoA <=> 3-Oxotetradecanoyl-CoA. Reaction R03858 (POT1, ACHE_11585A, ACHE_40217A), as in step 8 of reaction sequence 2.
(22) 3-Oxotetradecanoyl-CoA <=> (S)-3-Hydroxytetradecanoyl-CoA. Reaction R04739 (ACHE_10484S), as in step 7 of reaction sequence 2.
(23) (S)-3-Hydroxytetradecanoyl-CoA <=> trans-Tetradec-2-enoyl-CoA. Reaction R04740 (ACHE_40605A), as in step 6 of reaction sequence 2.
(24) trans-Tetradec-2-enoyl-CoA => Tetradecanoyl-CoA. Tetradecanoyl-CoA + NADP+ <=> trans-Tetradec-2-enoyl-CoA + NADPH + H+ (R03989, EC 1.3.1.38). Catalysed by mitochondrial enoyl-[acyl-carrier protein] reductase / trans-2-enoyl-CoA reductase: ETR1.
(25) Tetradecanoyl-CoA + Acetyl-CoA <=> 3-Oxopalmitoyl-CoA. Reaction R03991 (POT1, ACHE_11585A, ACHE_40217A), as in step 4 of reaction sequence 2.
(26) 3-Oxopalmitoyl-CoA <=> (S)-3-Hydroxyhexadecanoyl-CoA. Reaction R04737 (ACHE_10484S), as in step 3 of reaction sequence 2.
(27) (S)-3-Hydroxyhexadecanoyl-CoA <=> trans-Hexadec-2-enoyl-CoA. Reaction R04738 (ACHE_40605A), as in step 2 of reaction sequence 2.
(28) trans-Hexadec-2-enoyl-CoA => Palmitoyl-CoA. Palmitoyl-CoA + NADP+ <=> trans-Hexadec-2-enoyl-CoA + NADPH + H+ (R01278, EC 1.3.1.38). Catalysed by mitochondrial enoyl-[acyl-carrier protein] reductase / trans-2-enoyl-CoA reductase: ETR1.

Reaction sequence 5 (genes listed for only part of it):
(1) (6Z,9Z,12Z,15Z,18Z,21Z)-Tetracosahexaenoyl-CoA => (2E,6Z,9Z,12Z,15Z,18Z,21Z)-Tetracosaheptaenoyl-CoA. (6Z,9Z,12Z,15Z,18Z,21Z)-Tetracosahexaenoyl-CoA + Oxygen <=> (2E,6Z,9Z,12Z,15Z,18Z,21Z)-Tetracosaheptaenoyl-CoA + Hydrogen peroxide (R07934, EC 1.3.3.6). Catalysed by acyl-CoA oxidase: POX1.
(2) (2E,6Z,9Z,12Z,15Z,18Z,21Z)-Tetracosaheptaenoyl-CoA => (3R,6Z,9Z,12Z,15Z,18Z,21Z)-3-Hydroxytetracosahexaenoyl-CoA. Reaction R07935.
(3) (3R,6Z,9Z,12Z,15Z,18Z,21Z)-3-Hydroxytetracosahexaenoyl-CoA => (6Z,9Z,12Z,15Z,18Z,21Z)-3-Oxotetracosahexaenoyl-CoA. Reaction R07936.
(4) (6Z,9Z,12Z,15Z,18Z,21Z)-3-Oxotetracosahexaenoyl-CoA => (4Z,7Z,10Z,13Z,16Z,19Z)-Docosahexaenoyl-CoA. (4Z,7Z,10Z,13Z,16Z,19Z)-Docosahexaenoyl-CoA + Acetyl-CoA <=> CoA + (6Z,9Z,12Z,15Z,18Z,21Z)-3-Oxotetracosahexaenoyl-CoA (R07937, EC 2.3.1.16, 2.3.1.176). Catalysed by acetyl-CoA acyltransferase 1: POT1, ACHE_11585A, ACHE_40217A; sterol carrier protein 2: ACHE_20548A.
(5) New starting compound: (6Z,9Z,12Z,15Z,18Z)-Tetracosapentaenoyl-CoA => (2E,6Z,9Z,12Z,15Z,18Z)-Tetracosahexaenoyl-CoA. (6Z,9Z,12Z,15Z,18Z)-Tetracosapentaenoyl-CoA + Oxygen <=> (2E,6Z,9Z,12Z,15Z,18Z)-Tetracosahexaenoyl-CoA + Hydrogen peroxide (R07950, EC 1.3.3.6). Catalysed by acyl-CoA oxidase: POX1.
(6) (2E,6Z,9Z,12Z,15Z,18Z)-Tetracosahexaenoyl-CoA => (3R,6Z,9Z,12Z,15Z,18Z)-3-Hydroxytetracosapentaenoyl-CoA. Reaction R07951.
(7) (3R,6Z,9Z,12Z,15Z,18Z)-3-Hydroxytetracosapentaenoyl-CoA => (6Z,9Z,12Z,15Z,18Z)-3-Oxotetracosapentaenoyl-CoA. Reaction R07952.
(8) (6Z,9Z,12Z,15Z,18Z)-3-Oxotetracosapentaenoyl-CoA => (4Z,7Z,10Z,13Z,16Z)-Docosapentaenoyl-CoA. (4Z,7Z,10Z,13Z,16Z)-Docosapentaenoyl-CoA + Acetyl-CoA <=> CoA + (6Z,9Z,12Z,15Z,18Z)-3-Oxotetracosapentaenoyl-CoA (R07953, EC 2.3.1.16, 2.3.1.176). Catalysed by acetyl-CoA acyltransferase 1: POT1, ACHE_11585A, ACHE_40217A; sterol carrier protein 2: ACHE_20548A.

Further reactions:
- Hexadecanoic acid => Palmitoyl-CoA. ATP + Hexadecanoic acid + CoA <=> AMP + Palmitoyl-CoA + Diphosphate (R01280, EC 6.2.1.3). Catalysed by long-chain-fatty-acid---CoA ligase: FAA4 (ACHE_40966A), ACHE_60760A.
- Hexadecanoyl-[acp] => 3-Oxostearoyl-[acp]. Hexadecanoyl-[acp] + Malonyl-[acyl-carrier protein] <=> 3-Oxostearoyl-[acp] + Acyl-carrier protein + CO2 (R07762, EC 2.3.1.179, 2.3.1.199). Catalysed by 3-oxoacyl-[acyl-carrier-protein] synthase II: CEM1; fatty acid elongase 3: ACHE_50974A.
- 3-Oxostearoyl-[acp] => (3R)-3-Hydroxyoctadecanoyl-[acyl-carrier protein]. 3-Oxostearoyl-[acp] + NADPH + H+ <=> (3R)-3-Hydroxyoctadecanoyl-[acyl-carrier protein] + NADP+ (R07763, EC 1.1.1.100). Catalysed by 3-oxoacyl-[acyl-carrier protein] reductase: ACHE_10597A, ARP2_1, ACHE_21025A, ACHE_30579A.
- Hexadecanoyl-[acp] => Palmitoyl-CoA. Hexadecanoyl-[acp] + CoA <=> Palmitoyl-CoA + Acyl-carrier protein (R10700, EC 2.3.1.86). Catalysed by fatty acid synthase subunit beta, fungi type: FAS1.
- Palmitoyl-CoA => Hexadecanoic acid. Palmitoyl-CoA + H2O <=> CoA + Hexadecanoic acid (R01274, EC 3.1.2.22). Catalysed by palmitoyl-protein thioesterase: ACHE_20121S.
- Palmitoyl-CoA => 3-Oxostearoyl-CoA. Malonyl-CoA + Palmitoyl-CoA <=> 3-Oxostearoyl-CoA + CoA + CO2 (R07758, EC 2.3.1.199). Catalysed by fatty acid elongase 3: ACHE_50974A.
- 3-Oxostearoyl-CoA => 3-Hydroxyoctadecanoyl-CoA. 3-Oxostearoyl-CoA + NADPH + H+ <=> 3-Hydroxyoctadecanoyl-CoA + NADP+ (R07759, EC 1.1.1.330). Catalysed by 17beta-estradiol 17-dehydrogenase / very-long-chain 3-oxoacyl-CoA reductase: ACHE_40904S.
- 3-Hydroxyoctadecanoyl-CoA => (2E)-Octadecenoyl-CoA. 3-Hydroxyoctadecanoyl-CoA <=> (2E)-Octadecenoyl-CoA + H2O (R07760, EC 4.2.1.134). Catalysed by very-long-chain (3R)-3-hydroxyacyl-CoA dehydratase: ACHE_10748A, ACHE_20933S.
- (2E)-Octadecenoyl-CoA => Stearoyl-CoA. (2E)-Octadecenoyl-CoA + NADPH + H+ <=> Stearoyl-CoA + NADP+ (R07761, EC 1.3.1.93). Catalysed by very-long-chain enoyl-CoA reductase: TSC13 (ACHE_10810A).
- Links Stearoyl-CoA and Oleoyl-CoA. Stearoyl-CoA + 2 Ferrocytochrome b5 + Oxygen + 2 H+ <=> Oleoyl-CoA + 2 Ferricytochrome b5 + 2 H2O (R02222, EC 1.14.19.1). Catalysed by stearoyl-CoA desaturase (Delta-9 desaturase): OLE1_1 (ACHE_51031S), OLE1_2 (ACHE_60995S).
- Links Oleoyl-CoA and Linoleoyl-CoA. Oleoyl-CoA + 2 Ferrocytochrome b5 + Oxygen + 2 H+ <=> Linoleoyl-CoA + 2 Ferricytochrome b5 + 2 H2O (R11043, EC 1.14.19.6). Catalysed by omega-6 fatty acid desaturase / acyl-lipid omega-6 desaturase (Delta-12 desaturase): FAH12 (ACHE_30343S).

The pathway described above: Fatty acid metabolism - Aspergillus chevalieri
KEGG pathway ache01212
Class: Pathway map

Modules complete in this genome:
- beta-Oxidation, acyl-CoA synthesis (M00086)
- Fatty acid elongation in endoplasmic reticulum (M00415)
- Fatty acid biosynthesis, initiation (M00082)
- Fatty acid biosynthesis, elongation (M00083)
- beta-Oxidation (M00087)
